A KEGG organism pathway
Organism: Mycobacterium canettii CIPT 140070008 (Prokaryotes > Bacteria > Actinomycetota > Mycobacterium)
Projected from a reference pathway through KEGG orthologs, so not all of it need apply to this organism.

[Interactions and regulation (reference wiring, genes placed by orthology)]
* Key: -> activation, -| inhibition, => induced expression, =| repressed expression, --- binding, -+- dissociation, ..> indirect effect, -/- lost interaction, ... state change.
* BN43_30401 [MMAB] -> Cob(II)alamin (binding/association)
* Cobamide coenzyme -> mutA/mutB
* Cobamide coenzyme --- BN43_30611 [MMAA]
* BN43_30611 [MMAA] --- mutA/mutB

[Genes]
* BN43_30401: Conserved protein of unknown function [K00798; EC 2.5.1.17]
* BN43_30611: Putative arginine/ornithine transport system ATPase [K07588; EC 3.6.5.-]
* mutA (BN43_30607): Methylmalonyl-CoA mutase small subunit MutA (MCM) [K01847; EC 5.4.99.2]
* mutB (BN43_30608): Putative methylmalonyl-CoA mutase large subunit MutB (mcm) [K01847; EC 5.4.99.2]
* metH (BN43_31340): Putative 5-methyltetrahydrofolate--homocystein methyltransferase MetH (Methionine synthase, vitamin-B12 dependent isozyme) (MS) [K00548; EC 2.1.1.13]

The pathway described above: Cobalamin transport and metabolism - Mycobacterium canettii CIPT 140070008
KEGG pathway mcv04980
Class: Organismal Systems > Digestive system
